Intracellular demand in an organism or community that the file does not name
Subsystem of NP_bin_35_pep (JianfengLiu1/Biohydrogen_GEMs_iMeta), a genome-scale metabolic model of an organism or community that the file does not name. It holds 1 reaction.
The model file names no subsystems; reactions are grouped by the subsystem or pathway that their identifiers have in BiGG, VMH, KEGG or MetaCyc, so a group may be only a fragment of its pathway.

Boundary reactions, cytosol, leaves the system: 4-Hydroxy-benzyl alcohol.